One subsystem of Shigella boydii CDC 3083-94_GCF_000020185.1.seed (wupeng1998/PEAR), a genome-scale metabolic model of Shigella boydii: 18 reactions and 25 genes.
The model file names no subsystems; reactions are grouped by the subsystem or pathway that their identifiers have in BiGG, VMH, KEGG or MetaCyc, so a group may be only a fragment of its pathway.

1. Succinate-semialdehyde:NAD+ oxidoreductase, EC 1.2.1.16, 1.2.1.24
   H2O + NAD + 4-Oxobutanoate => NADH + Succinate + 2 H+  (cytosol)
   Genes: WP_001296740.1

2. Carbon-dioxide:ammonia ligase (ADP-forming,carbamate-phosphorylating), EC 6.3.4.16, 6.3.4.16-
   H2O + 2 ATP + CO2 + NH3 => 2 ADP + Phosphate + 3 H+ + Carbamoylphosphate  (cytosol)
   Genes: WP_000210878.1

3. (S)-1-pyrroline-5-carboxylate:NADP+ oxidoreductase, EC 1.5.1.12
   2 H2O + NADP + 1-Pyrroline-5-carboxylate <=> NADPH + L-Glutamate + H+  (cytosol)
   Genes: WP_012421469.1

4. L-Alanine:2-oxoglutarate aminotransferase, EC 2.6.1.2
   2-Oxoglutarate + L-Alanine <=> Pyruvate + L-Glutamate  (cytosol)
   Genes: WP_000785913.1 or WP_000074527.1

5. L-glutamine:D-fructose-6-phosphate isomerase (deaminating), EC 2.6.1.16
   L-Glutamine + D-fructose-6-phosphate <=> L-Glutamate + D-Glucosamine phosphate  (cytosol)
   Genes: WP_000334044.1

6. L-Glutamate:ammonia ligase (ADP-forming), EC 6.3.1.2
   ATP + NH3 + L-Glutamate => ADP + Phosphate + L-Glutamine + H+  (cytosol)
   Genes: WP_001271717.1

7. L-aspartate:L-glutamine amido-ligase (AMP-forming), EC 6.3.5.4
   H2O + ATP + L-Aspartate + L-Glutamine => PPi + AMP + L-Glutamate + 2 H+ + L-Asparagine  (cytosol)
   Genes: WP_000337092.1

8. L-Glutamate:NADP+ oxidoreductase (deaminating), EC 1.4.1.3, 1.4.1.4
   H2O + NADP + L-Glutamate <=> NADPH + NH3 + 2-Oxoglutarate + H+  (cytosol)
   Genes: WP_000081674.1 or WP_012421658.1 or WP_000373055.1

9. L-Aspartate:2-oxoglutarate aminotransferase, EC 2.6.1.1
   2-Oxoglutarate + L-Aspartate <=> L-Glutamate + Oxaloacetate  (cytosol)
   Genes: WP_000486977.1 or WP_000462687.1

10. L-glutamate 1-carboxy-lyase (4-aminobutanoate-forming), EC 4.1.1.15
   L-Glutamate + H+ => CO2 + GABA  (cytosol)
   Genes: WP_000358931.1 or WP_048815049.1

11. L-Glutamate:NADP+ oxidoreductase (transaminating), EC 1.4.1.13
   NADP + 2 L-Glutamate <=> NADPH + 2-Oxoglutarate + L-Glutamine + H+  (cytosol)
   Genes: WP_000081674.1 and WP_012421658.1

12. L-Glutamine amidohydrolase, EC 3.5.1.2, 3.5.1.38, 6.3.5.4
   H2O + L-Glutamine => NH3 + L-Glutamate  (cytosol)
   Genes: WP_000883031.1 or WP_000257409.1 or WP_001126374.1 or WP_000597260.1

13. L-glutamine:D-fructose-6-phosphate isomerase (deaminating), EC 2.6.1.16
   L-Glutamine + 6-O-phosphonato-beta-D-fructofuranose => L-Glutamate + D-Glucosamine phosphate  (cytosol)

14. L-Asparagine amidohydrolase, EC 3.5.1.1, 3.5.1.38
   H2O + L-Asparagine => NH3 + L-Aspartate  (cytosol)
   Genes: WP_001170149.1 or WP_000394125.1

15. L-Aspartate:ammonia ligase (AMP-forming), EC 6.3.1.1, 6.3.5.4
   ATP + NH3 + L-Aspartate => PPi + AMP + 2 H+ + L-Asparagine  (cytosol)
   Genes: WP_000845087.1

16. L-Citrulline:L-aspartate ligase (AMP-forming), EC 6.3.4.5
   ATP + L-Aspartate + Citrulline => PPi + AMP + 2 H+ + L-Argininosuccinate  (cytosol)
   Genes: WP_000207691.1

17. 2-(Nomega-L-arginino)succinate arginine-lyase (fumarate-forming), EC 4.3.2.1
   L-Argininosuccinate <=> L-Arginine + Fumarate  (cytosol)
   Genes: WP_001230080.1

18. L-Aspartate ammonia-lyase, EC 3.5.1.38, 4.3.1.1
   L-Aspartate <=> NH3 + Fumarate  (cytosol)
   Genes: WP_000069437.1

Subsystem: Alanine, aspartate and glutamate metabolism